AGORA2 Escherichia coli O103H25 str CVM9340: Benzoate degradation
Organism: Escherichia coli O103H25 str CVM9340
3 reactions and 2 genes.

1. 3-oxoadipyl-CoA thiolase (3OXCOAT), EC 2.3.1.174
   CoA + 3-Oxoadipyl-CoA => Acetyl-CoA + Succinyl-CoA  (cytosol)

2. 1,2-dihydrodihydroxybenzoate dehydrogenase (BZDIOLDH), EC 1.3.1.25
   cis-1,2-dihydroxycyclohexa-3,5-diene-1-carboxylate + NAD+ => Catechol + CO2 + H+ + NADH  (cytosol)
   Genes: WP_000347634.1

3. benzoylformate carboxy-lyase (BZLFCL)
   Benzoylformate + H+ <=> Benzaldehyde + CO2  (cytosol)
   Genes: BD78_RS09095

Genes: WP_000347634.1, BD78_RS09095